AGORA2 Prevotella nigrescens ATCC 33563: Glycerophospholipid metabolism
Organism: Prevotella nigrescens ATCC 33563
90 reactions and 11 genes.
Reactions are grouped by the subsystem they have in other AGORA2 strains.

- 1-acyl-sn-glycerol 3-phosphate(2-) + Dodecanoyl-ACP (n-C12:0ACP) → acyl carrier protein + 1,2-didodecanoyl-sn-glycerol 3-phosphate in the cytoplasm. 1-tetradecanoyl-sn-glycerol 3-phosphate O-acyltransferase (n-C12:0) (EC 2.3.1.51), encoded by g.28899.CDS.1679.
- 2-methylbutanoyl-CoA(4-) + acyl carrier protein ⇌ 2-methylbutanoyl-ACP,2-methylbutyryl-ACP + CoA in the cytoplasm. 2-methylbutanoyl-CoA[acyl-carrier-protein] transferase (EC 2.3.1.180), encoded by g.28899.CDS.324.
- 14-methyl-hexa-decanoyl-ACP + CoA ⇌ acyl carrier protein + fa12coa,Anteiso-C17:0 CoA Anteisoheptadecanoyl-CoA in the cytoplasm. 14-methyl-hexa-decanoyl-ACP[acyl-carrier-protein] transferase (EC 2.3.1.180), encoded by g.28899.CDS.324.
- 12-methyl-tetra-decanoyl-ACP + CoA ⇌ acyl carrier protein + fa4coa,Anteiso-C15:0 CoA Anteisopentadecanoyl-CoA in the cytoplasm. 12-methyl-tetra-decanoyl-ACP[acyl-carrier-protein] transferase (EC 2.3.1.180), encoded by g.28899.CDS.324.
- acyl carrier protein + isobutyryl-CoA(4-) ⇌ 2-methylpropionyl-ACP,isobutyryl-ACP + CoA in the cytoplasm. 2-methylpropionyl-CoA[acyl-carrier-protein] transferase (EC 2.3.1.180), encoded by g.28899.CDS.324.
- 14-methyl-pentadecanoyl-ACP + CoA ⇌ acyl carrier protein + fa6coa,Iso-C16:0 CoA Isohexadecanoyl-CoA in the cytoplasm. 14-methyl-pentadecanoyl-ACP[acyl-carrier-protein] transferase (EC 2.3.1.180), encoded by g.28899.CDS.324.
- 15-methyl-hexa-decanoyl-ACP + CoA ⇌ acyl carrier protein + fa11coa, Iso-C17:0 CoA Isoheptadecanoyl-CoA in the cytoplasm. 15-methyl-hexa-decanoyl-ACP[acyl-carrier-protein] transferase (EC 2.3.1.180), encoded by g.28899.CDS.324.
- 13-methyl-tetra-decanoyl-ACP + CoA ⇌ acyl carrier protein + fa3coa,Iso-C15:0 CoA Isopentadecanoyl-CoA in the cytoplasm. 13-methyl-tetra-decanoyl-ACP[acyl-carrier-protein] transferase (EC 2.3.1.180), encoded by g.28899.CDS.324.
- 12-methyl-tridecanoyl-ACP + CoA ⇌ acyl carrier protein + fa1coa,Iso-C14:0 CoA Isotetradecanoyl-CoA in the cytoplasm. 12-methyl-tridecanoyl-ACP[acyl-carrier-protein] transferase (EC 2.3.1.180), encoded by g.28899.CDS.324.
- acyl carrier protein + Isovaleryl-CoA ⇌ 3-methylbutanoyl-ACP,isovaleryl-ACP + CoA in the cytoplasm. 3-methylbutanoyl-CoA[acyl-carrier-protein] transferase (EC 2.3.1.180), encoded by g.28899.CDS.324.
- CoA + Palmitoyl-ACP (n-C16:0ACP) ⇌ acyl carrier protein + Palmitoyl-CoA (n-C16:0CoA) in the cytoplasm. hexadecanoyl-ACP[acyl-carrier-protein] transferase (EC 2.3.1.180), encoded by g.28899.CDS.324.
- CoA + Octadecanoyl-ACP (n-C18:0ACP) ⇌ acyl carrier protein + Stearoyl-CoA (n-C18:0CoA) in the cytoplasm. stearyl-ACP[acyl-carrier-protein] transferase (EC 2.3.1.180), encoded by g.28899.CDS.324.
- CoA + Myristoyl-ACP (n-C14:0ACP) ⇌ acyl carrier protein + Tetradecanoyl-CoA (n-C14:0CoA) in the cytoplasm. tetradecanoyl-ACP[acyl-carrier-protein] transferase (EC 2.3.1.180), encoded by g.28899.CDS.324.
- 1-tetradecanoyl-sn-glycerol 3-phosphate + Tetradecanoyl-CoA (n-C14:0CoA) → CoA + 1,2-ditetradecanoyl-sn-glycerol 3-phosphate in the cytoplasm. myristoyl-1-acylglycerol-3-phosphate O-acyltransferase (EC 2.3.1.51), encoded by g.28899.CDS.1679.
- CTP + H+ + 1,2-ditetradecanoyl-sn-glycerol 3-phosphate → CDP-1,2-ditetradecanoylglycerol + Diphosphate in the cytoplasm. CDP-diacylglycerol synthetase (n-C14:0) (EC 2.7.7.41), encoded by g.28899.CDS.102.
- CDP-1,2-ditetradecanoylglycerol + L-serine → CMP + H+ + phosphatidylserine (ditetradecanoyl, n-C14:0) in the cytoplasm. Phosphatidylserine syntase (n-C14:0) (EC 2.7.8.8), encoded by g.28899.CDS.205.
- H+ + phosphatidylserine (ditetradecanoyl, n-C14:0) → CO2 + phosphatidylethanolamine (ditetradecanoyl, n-C14:0) in the cytoplasm. Phosphatidylserine decarboxylase (n-C14:0) (EC 4.1.1.65), encoded by g.28899.CDS.52.
- 1-octadecanoyl-sn-glycerol 3-phosphate + Stearoyl-CoA (n-C18:0CoA) → CoA + 1,2-dioctadecanoyl-sn-glycerol 3-phosphate in the cytoplasm. stearoyl-1-acylglycerol-3-phosphate O-acyltransferase (EC 2.3.1.51), encoded by g.28899.CDS.1679.
- CTP + H+ + 1,2-dioctadecanoyl-sn-glycerol 3-phosphate → CDP-1,2-dioctadecanoylglycerol + Diphosphate in the cytoplasm. CDP-diacylglycerol synthetase (n-C18:0) (EC 2.7.7.41), encoded by g.28899.CDS.102.
- CDP-1,2-dioctadecanoylglycerol + Glycerol 3-phosphate → CMP + H+ + Phosphatidylglycerophosphate (dioctadecanoyl, n-C18:0) in the cytoplasm. Phosphatidylglycerol synthase (n-C18:0) (EC 2.7.8.5), no gene assigned.
- H2O + Phosphatidylglycerophosphate (dioctadecanoyl, n-C18:0) → Phosphatidylglycerol (dioctadecanoyl, n-C18:0) + phosphate in the cytoplasm. phosphatidylglycerol phosphate phosphatase (n-C18:0) (EC 3.1.3.27), no gene assigned.
- 2 Phosphatidylglycerol (dioctadecanoyl, n-C18:0) ⇌ cardiolipin (tetraoctadecanoyl, n-C18:0) + Glycerol in the cytoplasm. stearoyl-cardiolipin synthase (EC 2.7.8.-), encoded by g.28899.CDS.1353 or g.28899.CDS.307.
- 2 Phosphatidylglycerol (ditetradecanoyl, n-C14:0) ⇌ cardiolipin (tetratetradecanoyl, n-C14:0) + Glycerol in the cytoplasm. myristoyl-cardiolipin synthase (EC 2.7.8.-), encoded by g.28899.CDS.307 or g.28899.CDS.1353.
- 2 Phosphatidylglycerol (dihexadecanoyl, n-C16:0) ⇌ cardiolipin (tetrahexadecanoyl, n-C16:0) + Glycerol in the cytoplasm. palmitoyl-cardiolipin synthase (EC 2.7.8.-), encoded by g.28899.CDS.307 or g.28899.CDS.1353.
- 2 Phosphatidylglycerol (12-methyl-tetradecanoyl, anteiso-C15) ⇌ cardiolipin (12-methyl-tetradecanoyl, anteiso-C15) + Glycerol in the cytoplasm. anteisopentadecanoyl-cardiolipin synthase (EC 2.7.8.-), encoded by g.28899.CDS.307 or g.28899.CDS.1353.
- 2 Phosphatidylglycerol (14-methyl-hexadecanoyl, anteiso-C17) ⇌ cardiolipin (14-methyl-hexadecanoyl, anteiso-C17) + Glycerol in the cytoplasm. anteisoheptadecanoyl-cardiolipin synthase (EC 2.7.8.-), encoded by g.28899.CDS.1353 or g.28899.CDS.307.
- 2 Phosphatidylglycerol (12-methyltridecanoyl, iso-C14) ⇌ cardiolipin (12-methyl-tridecanoyl, iso-C14) + Glycerol in the cytoplasm. isotetradecanoyl-cardiolipin synthase (EC 2.7.8.-), encoded by g.28899.CDS.1353 or g.28899.CDS.307.
- 2 Phosphatidylglycerol (13-methyltetradecanoyl, iso-C15) ⇌ cardiolipin (13-methyl-tetradecanoyl, iso-C15) + Glycerol in the cytoplasm. isopentadecanoyl-cardiolipin synthase (EC 2.7.8.-), encoded by g.28899.CDS.1353 or g.28899.CDS.307.
- 2 Phosphatidylglycerol (14-methylpentadecanoyl, iso-C16) ⇌ cardiolipin (14-methyl-pentadecanoyl, iso-C16) + Glycerol in the cytoplasm. isohexadecanoyl-cardiolipin synthase (EC 2.7.8.-), encoded by g.28899.CDS.1353 or g.28899.CDS.307.
- 2 Phosphatidylglycerol (15-methyl-hexadecanoyl, iso-C17) ⇌ cardiolipin (15-methyl-hexadecanoyl, iso-C17) + Glycerol in the cytoplasm. isoheptadecanoyl-cardiolipin synthase (EC 2.7.8.-), encoded by g.28899.CDS.307 or g.28899.CDS.1353.
- CDP-1,2-dioctadecanoylglycerol + L-serine → CMP + H+ + phosphatidylserine (dioctadecanoyl, n-C18:0) in the cytoplasm. Phosphatidylserine syntase (n-C18:0) (EC 2.7.8.8), encoded by g.28899.CDS.205.
- H+ + phosphatidylserine (dioctadecanoyl, n-C18:0) → CO2 + phosphatidylethanolamine (dioctadecanoyl, n-C18:0) in the cytoplasm. Phosphatidylserine decarboxylase (n-C18:0) (EC 4.1.1.65), encoded by g.28899.CDS.52.
- 1-hexadecanoyl-sn-glycerol 3-phosphate + Palmitoyl-CoA (n-C16:0CoA) → CoA + 1,2-dihexadecanoyl-sn-glycerol 3-phosphate in the cytoplasm. palmitoyl-1-acylglycerol-3-phosphate O-acyltransferase (EC 2.3.1.51), encoded by g.28899.CDS.1679.
- CTP + H+ + 1,2-dihexadecanoyl-sn-glycerol 3-phosphate → CDP-1,2-dihexadecanoylglycerol + Diphosphate in the cytoplasm. CDP-diacylglycerol synthetase (n-C16:0) (EC 2.7.7.41), encoded by g.28899.CDS.102.
- CDP-1,2-dihexadecanoylglycerol + L-serine → CMP + H+ + phosphatidylserine (dihexadecanoyl, n-C16:0) in the cytoplasm. Phosphatidylserine syntase (n-C16:0) (EC 2.7.8.8), encoded by g.28899.CDS.205.
- H+ + phosphatidylserine (dihexadecanoyl, n-C16:0) → CO2 + phosphatidylethanolamine (dihexadecanoyl, n-C16:0) in the cytoplasm. Phosphatidylserine decarboxylase (n-C16:0) (EC 4.1.1.65), encoded by g.28899.CDS.52.
- 1-isotetradecanoyl-sn-glycerol 3-phosphate (12-methyl-tridecanoyl, iso-C14) + fa1coa,Iso-C14:0 CoA Isotetradecanoyl-CoA → CoA + H+ + 1,2-diisotetradecanoyl-sn-glycerol 3-phosphate (12-methyl-tridecanoyl, iso-C14) in the cytoplasm. isotetradecanoyl-1-acylglycerol-3-phosphate O-acyltransferase (EC 2.3.1.51), encoded by g.28899.CDS.1679.
- CTP + H+ + 1,2-diisotetradecanoyl-sn-glycerol 3-phosphate (12-methyl-tridecanoyl, iso-C14) → CDP-1,2-diisotetradecanoylglycerol (12-methyl-tridecanoyl, iso-C14) + Diphosphate in the cytoplasm. isotetradecanoyl-phosphatidate cytidylyltransferase (EC 2.7.7.41), encoded by g.28899.CDS.102.
- CDP-1,2-diisotetradecanoylglycerol (12-methyl-tridecanoyl, iso-C14) + L-serine → CMP + H+ + Phosphatidylserine (12-methyl-tridecanoyl, iso-C14) in the cytoplasm. isotetradecanoyl-CDPdiacylglycerol-serine O-phosphatidyltransferase (EC 2.7.8.8), encoded by g.28899.CDS.205.
- H+ + Phosphatidylserine (12-methyl-tridecanoyl, iso-C14) → CO2 + Phosphatidylethanolamine (12-methyl-tridecanoyl, iso-C14) in the cytoplasm. isotetradecanoyl-phosphatidylserine decarboxylase (EC 4.1.1.65), encoded by g.28899.CDS.52.
- 1-isopentadecanoyl-sn-glycerol 3-phosphate (13-methyl-tetradecanoyl, iso-C15) + fa3coa,Iso-C15:0 CoA Isopentadecanoyl-CoA → CoA + H+ + 1,2-diisopentadecanoyl-sn-glycerol 3-phosphate (13-methyl-tetradecanoyl, iso-C15) in the cytoplasm. isopentadecanoyl-1-acylglycerol-3-phosphate O-acyltransferase (EC 2.3.1.51), encoded by g.28899.CDS.1679.
- CTP + H+ + 1,2-diisopentadecanoyl-sn-glycerol 3-phosphate (13-methyl-tetradecanoyl, iso-C15) → CDP-1,2-diisopentadecanoylglycerol (13-methyl-tetradecanoyl, iso-C15) + Diphosphate in the cytoplasm. isopentadecanoyl-phosphatidate cytidylyltransferase (EC 2.7.7.41), encoded by g.28899.CDS.102.
- CDP-1,2-diisopentadecanoylglycerol (13-methyl-tetradecanoyl, iso-C15) + L-serine → CMP + H+ + Phosphatidylserine (13-methyl-tetradecanoyl, iso-C15) in the cytoplasm. isopentadecanoyl-CDPdiacylglycerol-serine O-phosphatidyltransferase (EC 2.7.8.8), encoded by g.28899.CDS.205.
- H+ + Phosphatidylserine (13-methyl-tetradecanoyl, iso-C15) → CO2 + Phosphatidylethanolamine (13-methyl-tetradecanoyl, iso-C15) in the cytoplasm. isopentadecanoyl-phosphatidylserine decarboxylase (EC 4.1.1.65), encoded by g.28899.CDS.52.
- 1-isoheptadecanoyl-sn-glycerol 3-phosphate (15-methyl-hexadecanoyl, iso-C17) + fa11coa, Iso-C17:0 CoA Isoheptadecanoyl-CoA → CoA + 1,2-diisoheptadecanoyl-sn-glycerol 3-phosphate (15-methyl-hexadecanoyl, iso-C17) in the cytoplasm. isoheptadecanoyl-1-acylglycerol-3-phosphate O-acyltransferase (EC 2.3.1.51), encoded by g.28899.CDS.1679.
- CTP + H+ + 1,2-diisoheptadecanoyl-sn-glycerol 3-phosphate (15-methyl-hexadecanoyl, iso-C17) → CDP-1,2-diisoheptadecanoylglycerol (15-methyl-hexadecanoyl, iso-C17) + Diphosphate in the cytoplasm. isoheptadecanoyl-phosphatidate cytidylyltransferase (EC 2.7.7.41), encoded by g.28899.CDS.102.
- CDP-1,2-diisoheptadecanoylglycerol (15-methyl-hexadecanoyl, iso-C17) + Glycerol 3-phosphate → CMP + H+ + Phosphatidylglycerophosphate (15-methyl-hexadecanoyl, iso-C17) in the cytoplasm. isoheptadecanoyl-CDPdiacylglycerolsn-glycerol-3-phosphate 3-phosphatidyltransferase (EC 2.7.8.5), no gene assigned.
- H2O + Phosphatidylglycerophosphate (15-methyl-hexadecanoyl, iso-C17) → Phosphatidylglycerol (15-methyl-hexadecanoyl, iso-C17) + phosphate in the cytoplasm. isoheptadecanoyl-Phosphatidylglycerophosphate phosphohydrolase (EC 3.1.3.27), no gene assigned.
- CDP-1,2-diisoheptadecanoylglycerol (15-methyl-hexadecanoyl, iso-C17) + L-serine → CMP + H+ + Phosphatidylserine (15-methyl-hexadecanoyl, iso-C17) in the cytoplasm. isoheptadecanoyl-CDPdiacylglycerol-serine O-phosphatidyltransferase (EC 2.7.8.8), encoded by g.28899.CDS.205.
- H+ + Phosphatidylserine (15-methyl-hexadecanoyl, iso-C17) → CO2 + Phosphatidylethanolamine (15-methyl-hexadecanoyl, iso-C17) in the cytoplasm. isoheptadecanoyl-phosphatidylserine decarboxylase (EC 4.1.1.65), encoded by g.28899.CDS.52.
- Glycerol 3-phosphate + fa11coa, Iso-C17:0 CoA Isoheptadecanoyl-CoA → 1-isoheptadecanoyl-sn-glycerol 3-phosphate (15-methyl-hexadecanoyl, iso-C17) + CoA in the cytoplasm. isoheptadecanoyl-glycerol-3-phosphate O-acyltransferase (EC 2.3.1.15), no gene assigned.
- 1-isohexadecanoyl-sn-glycerol 3-phosphate (14-methyl-pentadecanoyl, iso-C16) + fa6coa,Iso-C16:0 CoA Isohexadecanoyl-CoA → CoA + H+ + 1,2-diisohexadecanoyl-sn-glycerol 3-phosphate (14-methyl-pentadecanoyl, iso-C16) in the cytoplasm. isohexadecanoyl-1-acylglycerol-3-phosphate O-acyltransferase (EC 2.3.1.51), encoded by g.28899.CDS.1679.
- CTP + H+ + 1,2-diisohexadecanoyl-sn-glycerol 3-phosphate (14-methyl-pentadecanoyl, iso-C16) → CDP-1,2-diisohexadecanoylglycerol (14-methyl-pentadecanoyl, iso-C16) + Diphosphate in the cytoplasm. isohexadecanoyl-phosphatidate cytidylyltransferase (EC 2.7.7.41), encoded by g.28899.CDS.102.
- CDP-1,2-diisohexadecanoylglycerol (14-methyl-pentadecanoyl, iso-C16) + L-serine → CMP + H+ + Phosphatidylserine (14-methyl-pentadecanoyl, iso-C16) in the cytoplasm. isohexadecanoyl-CDPdiacylglycerol-serine O-phosphatidyltransferase (EC 2.7.8.8), encoded by g.28899.CDS.205.
- H+ + Phosphatidylserine (14-methyl-pentadecanoyl, iso-C16) → CO2 + Phosphatidylethanolamine (14-methyl-pentadecanoyl, iso-C16) in the cytoplasm. isohexadecanoyl-phosphatidylserine decarboxylase (EC 4.1.1.65), encoded by g.28899.CDS.52.
- 1-anteisopentadecanoyl-sn-glycerol 3-phosphate (12-methyl-tetradecanoyl, anteiso-C15) + fa4coa,Anteiso-C15:0 CoA Anteisopentadecanoyl-CoA → CoA + H+ + 1,2-dianteisopentadecanoyl-sn-glycerol 3-phosphate (12-methyl-tetradecanoyl, anteiso-C15) in the cytoplasm. anteisopentadecanoyl-1-acylglycerol-3-phosphate O-acyltransferase (EC 2.3.1.51), encoded by g.28899.CDS.1679.
- CTP + H+ + 1,2-dianteisopentadecanoyl-sn-glycerol 3-phosphate (12-methyl-tetradecanoyl, anteiso-C15) → CDP-1,2-dianteisopentadecanoylglycerol (12-methyl-tetradecanoyl, anteiso-C15) + Diphosphate in the cytoplasm. anteisopentadecanoyl-phosphatidate cytidylyltransferase (EC 2.7.7.41), encoded by g.28899.CDS.102.
- CDP-1,2-dianteisopentadecanoylglycerol (12-methyl-tetradecanoyl, anteiso-C15) + L-serine → CMP + H+ + Phosphatidylserine (12-methyl-tetradecanoyl, anteiso-C15) in the cytoplasm. anteisopentadecanoyl-CDPdiacylglycerol-serine O-phosphatidyltransferase (EC 2.7.8.8), encoded by g.28899.CDS.205.
- H+ + Phosphatidylserine (12-methyl-tetradecanoyl, anteiso-C15) → CO2 + Phosphatidylethanolamine (12-methyl-tetradecanoyl, anteiso-C15) in the cytoplasm. anteisopentadecanoyl-phosphatidylserine decarboxylase (EC 4.1.1.65), encoded by g.28899.CDS.52.
- 1-anteisoheptadecanoyl-sn-glycerol 3-phosphate (14-methyl-hexadecanoyl, anteiso-C17) + fa12coa,Anteiso-C17:0 CoA Anteisoheptadecanoyl-CoA → CoA + 1,2-dianteisoheptadecanoyl-sn-glycerol 3-phosphate (14-methyl-hexadecanoyl, anteiso-C17) in the cytoplasm. anteisoheptadecanoyl-1-acylglycerol-3-phosphate O-acyltransferase (EC 2.3.1.51), encoded by g.28899.CDS.1679.
- CTP + H+ + 1,2-dianteisoheptadecanoyl-sn-glycerol 3-phosphate (14-methyl-hexadecanoyl, anteiso-C17) → CDP-1,2-dianteisoheptadecanoylglycerol (14-methyl-hexadecanoyl, anteiso-C17) + Diphosphate in the cytoplasm. anteisoheptadecanoyl-phosphatidate cytidylyltransferase (EC 2.7.7.41), encoded by g.28899.CDS.102.
- CDP-1,2-dianteisoheptadecanoylglycerol (14-methyl-hexadecanoyl, anteiso-C17) + Glycerol 3-phosphate → CMP + H+ + Phosphatidylglycerophosphate (14-methyl-hexadecanoyl, anteiso-C17) in the cytoplasm. anteisoheptadecanoyl-CDPdiacylglycerolsn-glycerol-3-phosphate 3-phosphatidyltransferase (EC 2.7.8.5), no gene assigned.
- H2O + Phosphatidylglycerophosphate (14-methyl-hexadecanoyl, anteiso-C17) → Phosphatidylglycerol (14-methyl-hexadecanoyl, anteiso-C17) + phosphate in the cytoplasm. anteisoheptadecanoyl-Phosphatidylglycerophosphate phosphohydrolase (EC 3.1.3.27), no gene assigned.
- CDP-1,2-dianteisoheptadecanoylglycerol (14-methyl-hexadecanoyl, anteiso-C17) + L-serine → CMP + H+ + Phosphatidylserine (14-methyl-hexadecanoyl, anteiso-C17) in the cytoplasm. anteisoheptadecanoyl-CDPdiacylglycerol-serine O-phosphatidyltransferase (EC 2.7.8.8), encoded by g.28899.CDS.205.
- H+ + Phosphatidylserine (14-methyl-hexadecanoyl, anteiso-C17) → CO2 + Phosphatidylethanolamine (14-methyl-hexadecanoyl, anteiso-C17) in the cytoplasm. anteisoheptadecanoyl-phosphatidylserine decarboxylase (EC 4.1.1.65), encoded by g.28899.CDS.52.
- fa12coa,Anteiso-C17:0 CoA Anteisoheptadecanoyl-CoA + Glycerol 3-phosphate → 1-anteisoheptadecanoyl-sn-glycerol 3-phosphate (14-methyl-hexadecanoyl, anteiso-C17) + CoA in the cytoplasm. anteisoheptadecanoyl-glycerol-3-phosphate O-acyltransferase (EC 2.3.1.15), no gene assigned.
- CTP + H+ + 1,2-didodecanoyl-sn-glycerol 3-phosphate → CDP-1,2-didodecanoylglycerol + Diphosphate in the cytoplasm. CDP-diacylglycerol synthetase (n-C12:0) (EC 2.7.7.41), encoded by g.28899.CDS.102.
- CDP-1,2-didodecanoylglycerol + L-serine → CMP + H+ + phosphatidylserine (didodecanoyl, n-C12:0) in the cytoplasm. Phosphatidylserine syntase (n-C12:0) (EC 2.7.8.8), encoded by g.28899.CDS.205.
- H+ + phosphatidylserine (didodecanoyl, n-C12:0) → CO2 + phosphatidylethanolamine (didodecanoyl, n-C12:0) in the cytoplasm. Phosphatidylserine decarboxylase (n-C12:0) (EC 4.1.1.65), encoded by g.28899.CDS.52.
- 1-tetradecanoyl-sn-glycerol 3-phosphate + Myristoyl-ACP (n-C14:0ACP) → acyl carrier protein + 1,2-ditetradecanoyl-sn-glycerol 3-phosphate in the cytoplasm. 1-tetradecanoyl-sn-glycerol 3-phosphate O-acyltransferase (n-C14:0) (EC 2.3.1.51), encoded by g.28899.CDS.1679.
- 1-tetradec-7-enoyl-sn-glycerol 3-phosphate + cis-tetradec-7-enoyl-[acyl-carrier protein] (n-C14:1) → acyl carrier protein + 1,2-ditetradec-7-enoyl-sn-glycerol 3-phosphate in the cytoplasm. 1-tetradec-7-enoyl-sn-glycerol 3-phosphate O-acyltransferase (n-C14:1) (EC 2.3.1.51), encoded by g.28899.CDS.1679.
- CTP + H+ + 1,2-ditetradec-7-enoyl-sn-glycerol 3-phosphate → CDP-1,2-ditetradec-7-enoylglycerol + Diphosphate in the cytoplasm. CDP-diacylglycerol synthetase (n-C14:1) (EC 2.7.7.41), encoded by g.28899.CDS.102.
- CDP-1,2-ditetradec-7-enoylglycerol + L-serine → CMP + H+ + phosphatidylserine (ditetradec-7-enoyl, n-C14:1) in the cytoplasm. Phosphatidylserine syntase (n-C14:1) (EC 2.7.8.8), encoded by g.28899.CDS.205.
- H+ + phosphatidylserine (ditetradec-7-enoyl, n-C14:1) → CO2 + phosphatidylethanolamine (ditetradec-7-enoyl, n-C14:1) in the cytoplasm. Phosphatidylserine decarboxylase (n-C14:1) (EC 4.1.1.65), encoded by g.28899.CDS.52.
- 1-hexadecanoyl-sn-glycerol 3-phosphate + Palmitoyl-ACP (n-C16:0ACP) → acyl carrier protein + 1,2-dihexadecanoyl-sn-glycerol 3-phosphate in the cytoplasm. 1-hexadecanoyl-sn-glycerol 3-phosphate O-acyltransferase (n-C16:0) (EC 2.3.1.51), encoded by g.28899.CDS.1679.
- 1-hexadec-9-enoyl-sn-glycerol 3-phosphate + cis-hexadec-9-enoyl-[acyl-carrier protein] (n-C16:1) → acyl carrier protein + 1,2-dihexadec-9-enoyl-sn-glycerol 3-phosphate in the cytoplasm. 1-hexadec-7-enoyl-sn-glycerol 3-phosphate O-acyltransferase (n-C16:1) (EC 2.3.1.51), encoded by g.28899.CDS.1679.
- CTP + H+ + 1,2-dihexadec-9-enoyl-sn-glycerol 3-phosphate → CDP-1,2-dihexadec-9-enoylglycerol + Diphosphate in the cytoplasm. CDP-diacylglycerol synthetase (n-C16:1) (EC 2.7.7.41), encoded by g.28899.CDS.102.
- CDP-1,2-dihexadec-9-enoylglycerol + L-serine → CMP + H+ + phosphatidylserine (dihexadec-9-enoyl, n-C16:1) in the cytoplasm. Phosphatidylserine syntase (n-C16:1) (EC 2.7.8.8), encoded by g.28899.CDS.205.
- H+ + phosphatidylserine (dihexadec-9-enoyl, n-C16:1) → CO2 + phosphatidylethanolamine (dihexadec-9enoyl, n-C16:1) in the cytoplasm. Phosphatidylserine decarboxylase (n-C16:1) (EC 4.1.1.65), encoded by g.28899.CDS.52.
- 1-octadec-11-enoyl-sn-glycerol 3-phosphate + cis-octadec-11-enoyl-[acyl-carrier protein] (n-C18:1) → acyl carrier protein + 1,2-dioctadec-11-enoyl-sn-glycerol 3-phosphate in the cytoplasm. 1-octadec-7-enoyl-sn-glycerol 3-phosphate O-acyltransferase (n-C18:1) (EC 2.3.1.51), encoded by g.28899.CDS.1679.
- CTP + H+ + 1,2-dioctadec-11-enoyl-sn-glycerol 3-phosphate → CDP-1,2-dioctadec-11-enoylglycerol + Diphosphate in the cytoplasm. CDP-diacylglycerol synthetase (n-C18:1) (EC 2.7.7.41), encoded by g.28899.CDS.102.
- CDP-1,2-dioctadec-11-enoylglycerol + L-serine → CMP + H+ + phosphatidylserine (dioctadec-11-enoyl, n-C18:1) in the cytoplasm. Phosphatidylserine syntase (n-C18:1) (EC 2.7.8.8), encoded by g.28899.CDS.205.
- H+ + phosphatidylserine (dioctadec-11-enoyl, n-C18:1) → CO2 + phosphatidylethanolamine (dioctadec-11-enoyl, n-C18:1) in the cytoplasm. Phosphatidylserine decarboxylase (n-C18:1) (EC 4.1.1.65), encoded by g.28899.CDS.52.
- Glycerol 3-phosphate + Octadecanoyl-ACP (n-C18:0ACP) → 1-octadecanoyl-sn-glycerol 3-phosphate + acyl carrier protein in the cytoplasm. glycerol-3-phosphate acyltransferase (C18:0) (EC 2.3.1.15), no gene assigned.
- 1-octadecanoyl-sn-glycerol 3-phosphate + Octadecanoyl-ACP (n-C18:0ACP) → acyl carrier protein + 1,2-dioctadecanoyl-sn-glycerol 3-phosphate in the cytoplasm. 1-octadecanoyl-sn-glycerol 3-phosphate O-acyltransferase (n-C18:0) (EC 2.3.1.51), encoded by g.28899.CDS.1679.
- CTP + Glycerol 3-phosphate + H+ → CDPglycerol + Diphosphate in the cytoplasm. glycerol-3-phosphate cytidylyltransferase (EC 2.7.7.39), encoded by g.28899.CDS.1827.
- Glycerol 3-phosphate + NAD+ ⇌ Dihydroxyacetone phosphate + H+ + NADH in the cytoplasm. Glycerol-3-Phosphate Dehydrogenase (NAD) (EC 1.1.1.94), encoded by g.28899.CDS.311 or g.28899.CDS.311.
- Dihydroxyacetone phosphate + H2O → glycerone + phosphate in the cytoplasm. Alkaline Phosphatase (EC 3.1.3.1), encoded by g.28899.CDS.2243.
- Glycerol 3-phosphate + NADP+ → Dihydroxyacetone phosphate + H+ + NADPH in the cytoplasm. glycerol-3-phosphate dehydrogenase (NADP) (EC 1.1.1.94), encoded by g.28899.CDS.311 or g.28899.CDS.311.
- CTP + O-phosphonatoethanaminium(1-) + H+ → CDP-ethanolamine(1-) + Diphosphate in the cytoplasm. Phosphoethanolamine Cytidyltransferase (EC 2.7.7.14), encoded by g.28899.CDS.1849.

Genes: g.28899.CDS.324, g.28899.CDS.1679, g.28899.CDS.2243, g.28899.CDS.307, g.28899.CDS.1353, g.28899.CDS.102, g.28899.CDS.1827, g.28899.CDS.311, g.28899.CDS.1849, g.28899.CDS.52, g.28899.CDS.205